Pathway: Xylene degradation - Paenibacillus mucilaginosus K02
KEGG pathway pmw00622
Organism: Paenibacillus mucilaginosus K02 (Prokaryotes > Bacteria > Bacilli > Paenibacillus)
Derived from the reference map by orthology, which does not show that the pathway is active here.
Class: Metabolism > Xenobiotics biodegradation and metabolism

## Reactions
- 4-Hydroxy-2-oxopentanoate => Pyruvate + Acetaldehyde. Acetaldehyde + Pyruvate <=> 4-Hydroxy-2-oxopentanoate (R00750, EC 4.1.3.39). Catalysed by 4-hydroxy 2-oxovalerate aldolase: B2K_02290.
- 4-Methylcatechol => 2-Hydroxy-5-methyl-cis,cis-muconic semialdehyde. 4-Methylcatechol + Oxygen <=> 2-Hydroxy-5-methyl-cis,cis-muconic semialdehyde (R05295, EC 1.13.11.2). Catalysed by catechol 2,3-dioxygenase: B2K_34140.
- 2-Hydroxy-5-methyl-cis,cis-muconate <=> 2-Oxo-5-methyl-cis-muconate (R05389, EC 5.3.2.6). Catalysed by 4-oxalocrotonate tautomerase: B2K_08545.
- 2,3-Dihydroxytoluene => 2-Hydroxy-6-keto-2,4-heptadienoate. 2,3-Dihydroxytoluene + Oxygen <=> 2-Hydroxy-6-keto-2,4-heptadienoate (R04089, EC 1.13.11.2). Catalysed by catechol 2,3-dioxygenase: B2K_34140.
